iCZ870_CGXII (zhangxinyuya/ecCZ870): Transport, Outer Membrane Porin
Organism: an organism or community that the file does not name
33 reactions and 5 genes.
The model file names no subsystems; reactions are grouped by the subsystem or pathway that their identifiers have in BiGG, VMH, KEGG or MetaCyc, so a group may be only a fragment of its pathway.

reaction | equation | compartment | EC | gene rule | PMID
rxn05206_c: Potassium uptake | K+ [extracellular] ⇌ K+ [cytosol] | several | 1.A.1.-.- | CEY17_RS12400 | -
rxn05476_c: 3'-AMP transport in/out via proton symport | H+ [extracellular] + 3'-AMP [extracellular] ⇌ H+ [cytosol] + 3'-AMP [cytosol] | several | - | - | -
rxn08005_c: 3UMP transport via diffusion (extracellular to periplasm) | 3'-UMP [cytosol] ⇌ 3'-UMP [extracellular] | several | - | - | -
rxn08039_c: N-acetyl-D-glucosamine 1-phosphate transport via diffusion (extracellular to periplasm) | N-Acetyl-D-glucosamine1-phosphate [cytosol] ⇌ N-Acetyl-D-glucosamine1-phosphate [extracellular] | several | - | - | -
rxn08047_c: N-acetyl-D-mannosamine transport via diffusion (extracellular to periplasm) | N-Acetyl-D-mannosamine [cytosol] ⇌ N-Acetyl-D-mannosamine [extracellular] | several | - | - | -
rxn08059_c: O-Acetyl-L-serine transport via diffusion (extracellular to periplasm) | O-Acetyl-L-serine [cytosol] ⇌ O-Acetyl-L-serine [extracellular] | several | - | - | -
rxn08236_c: CMP transport via diffusion (extracellular to periplasm) | CMP [cytosol] ⇌ CMP [extracellular] | several | - | - | -
rxn08276_c: Cyanide transport via diffusion (extracellular to periplasm) | HCN [cytosol] ⇌ HCN [extracellular] | several | - | - | -
rxn08303_c: dAMP transport via diffusion (extracellular to periplasm) | dAMP [cytosol] ⇌ dAMP [extracellular] | several | - | - | -
rxn08315_c: dCMP transport via diffusion (extracellular to periplasm) | dCMP [cytosol] ⇌ dCMP [extracellular] | several | - | - | -
rxn08322_c: dGMP transport via diffusion (extracellular to periplasm) | dGMP [cytosol] ⇌ dGMP [extracellular] | several | - | - | -
rxn08342_c: dIMP transport via diffusion (extracellular to periplasm) | dIMP [cytosol] ⇌ dIMP [extracellular] | several | - | - | -
rxn08358_c: Dimethyl sulfoxide transport via diffusion (extracellular to periplasm) | DMSO [cytosol] ⇌ DMSO [extracellular] | several | - | - | -
rxn08374_c: dTMP transport via diffusion (extracellular to periplasm) | dTMP [cytosol] ⇌ dTMP [extracellular] | several | - | - | -
rxn08375_c: dUMP transport via diffusion (extracellular to periplasm) | dUMP [cytosol] ⇌ dUMP [extracellular] | several | - | - | -
rxn08537_c: D-fructose transport via diffusion (extracellular to periplasm) | D-Fructose [cytosol] → D-Fructose [extracellular] | several | - | - | -
rxn08545_c: D-glucose 1-phosphate transport via diffusion | Glucose-1-phosphate [cytosol] ⇌ Glucose-1-phosphate [extracellular] | several | - | - | -
rxn08572_c: D-galactose 1-phosphate transport via diffusion (extracellular to periplasm) | D-Galactose 1-phosphate [cytosol] ⇌ D-Galactose 1-phosphate [extracellular] | several | - | - | -
rxn08617_c: glucose transport via diffusion (extracellular to periplasm) | D-Glucose [extracellular] → D-Glucose [cytosol] | several | - | CEY17_RS01065 or CEY17_RS15885 | -
rxn08664_c: GMP transport via diffusion (extracellular to periplasm) | GMP [cytosol] ⇌ GMP [extracellular] | several | - | - | -
rxn08749_c: IMP transport via diffusion (extracellular to periplasm) | IMP [cytosol] ⇌ IMP [extracellular] | several | - | - | -
rxn08966_c: nitrious oxide transport via diffusion (extracellular to periplasm) | Nitrous oxide [cytosol] ⇌ Nitrous oxide [extracellular] | several | - | - | -
rxn09287_c: Thiocyanate transport via diffusion (extracellular to periplasm) | Thiocyanate [cytosol] ⇌ Thiocyanate [extracellular] | several | - | - | -
rxn09317_c: Trimethylamine N-oxide transport via diffusion (extracellular to periplasm) | (CH3)3NO [cytosol] ⇌ (CH3)3NO [extracellular] | several | - | - | -
rxn09318_c: Trimethylamine transport via diffusion (extracellular to periplasm) | (CH3)3N [cytosol] ⇌ (CH3)3N [extracellular] | several | - | - | -
rxn09342_c: UDP-N-acetyl-D-glucosamine transport via diffusion (extracellular to periplasm) | UDP-N-acetylglucosamine [cytosol] ⇌ UDP-N-acetylglucosamine [extracellular] | several | - | - | -
rxn09349_c: UDPgalactose transport via diffusion (extracellular to periplasm) | UDP-galactose [cytosol] ⇌ UDP-galactose [extracellular] | several | - | - | -
rxn09352_c: UDP-D-glucuronate transport via diffusion (extracellular to periplasm) | UDPglucuronate [cytosol] ⇌ UDPglucuronate [extracellular] | several | - | - | -
rxn09353_c: UDPglucose transport via diffusion (extracellular to periplasm) | UDP-glucose [cytosol] ⇌ UDP-glucose [extracellular] | several | - | - | -
rxn09361_c: UMP transport via diffusion (extracellular to periplasm) | UMP [cytosol] ⇌ UMP [extracellular] | several | - | - | -
rxn09380_c: XMP transport via diffusion (extracellular to periplasm) | XMP [cytosol] ⇌ XMP [extracellular] | several | - | - | -
rxn10945_c: EX_pro_L_e | L-Proline [cytosol] ⇌ L-Proline [extracellular] | several | - | CEY17_RS13420 | -
rxn11326_c: rxn11326 | GABA [cytosol] ⇌ GABA [extracellular] | several | - | CEY17_RS02745 | -

Genes: CEY17_RS12400, CEY17_RS01065, CEY17_RS15885, CEY17_RS13420, CEY17_RS02745